One subsystem of AGORA 1.03 Helicobacter cinaedi CCUG 18818, a genome-scale metabolic model of Helicobacter cinaedi CCUG 18818: 5 reactions and 2 genes.

1. DUTP Diphosphatase, EC 3.6.1.-, 3.6.1.23, 3.6.1.9
   dUTP + H2O => dUMP + H+ + Diphosphate  (cytosol)
   Genes: 537971.5.peg.1455

2. 5-Nucleotidase (dUMP), EC 3.1.3.5, 3.1.3.89
   dUMP + H2O => Deoxyuridine + phosphate  (cytosol)
   Genes: 537971.5.peg.1698

3. 5-Nucleotidase (UMP), EC 3.1.3.5
   H2O + UMP => phosphate + Uridine  (cytosol)

4. 5-Nucleotidase (CMP), EC 3.1.3.5, 3.1.3.91
   CMP + H2O => Cytidine + phosphate  (cytosol)

5. 5-Nucleotidase (dTMP), EC 3.1.3.35, 3.1.3.5, 3.1.3.89
   dTMP + H2O => phosphate + Thymidine  (cytosol)

Genes: 537971.5.peg.1455, 537971.5.peg.1698

Subsystem: Pyrimidine catabolism